Cardiolipin Biosynthesis CL(18:1(9Z)/22:5(7Z,10Z,13Z,16Z,19Z)/16:0/18:4(6Z,9Z,12Z,15Z)) (SMP0293548)

Organism: Mus musculus
Category: Metabolite Pathway / Metabolic

Summary:
Cardiolipin (CL) is an important component of the inner mitochondrial membrane where it constitutes about 20% of the total lipid composition. It is essential for the optimal function of numerous enzymes that are involved in mitochondrial energy metabolism (Wikipedia). Cardiolipin biosynthesis occurs mainly in the mitochondria, but there also exists an alternative synthesis route for CDP-diacylglycerol that takes place in the endoplasmic reticulum. This second route may supplement this pathway. All membrane-localized enzymes are coloured dark green in the image. First, dihydroxyacetone phosphate (or glycerone phosphate) from glycolysis is used by the cytosolic enzyme glycerol-3-phosphate dehydrogenase [NAD(+)] to synthesize sn-glycerol 3-phosphate. Second, the mitochondrial outer membrane enzyme glycerol-3-phosphate acyltransferase esterifies an acyl-group to the sn-1 position of sn-glycerol 3-phosphate to form 1-acyl-sn-glycerol 3-phosphate (lysophosphatidic acid or LPA). Third, the enzyme 1-acyl-sn-glycerol-3-phosphate acyltransferase converts LPA into phosphatidic acid (PA or 1,2-diacyl-sn-glycerol 3-phosphate) by esterifying an acyl-group to the sn-2 position of the glycerol backbone. PA is then transferred to the inner mitochondrial membrane to continue cardiolipin synthesis. Fourth, magnesium-dependent phosphatidate cytidylyltransferase catalyzes the conversion of PA into CDP-diacylglycerol. Fifth, CDP-diacylglycerol--glycerol-3-phosphate 3-phosphatidyltransferase synthesizes phosphatidylglycerophosphate (PGP). Sixth, phosphatidylglycerophosphatase and protein-tyrosine phosphatase dephosphorylates PGP to form phosphatidylglycerol (PG). Last, cardiolipin synthase catalyzes the synthesis of cardiolipin by transferring a phosphatidyl group from a second CDP-diacylglycerol to PG. It requires a divalent metal cation cofactor.

References:
PMID 3027100, PMID 3755721, PMID 3015943, PMID 1721057, PMID 16682971, PMID 16141072